Murein Recycling in Bacillus licheniformis DSM 13 ATCC 14580 ATCC 14580 DSM 13
Subsystem of EMBL GEMs Bacillus licheniformis DSM 13 ATCC 14580 ATCC 14580 DSM 13, a genome-scale metabolic model of Bacillus licheniformis DSM 13 ATCC 14580 ATCC 14580 DSM 13. It holds 10 reactions and 7 genes.
The model file names no subsystems; reactions are grouped by the subsystem or pathway that their identifiers have in BiGG, VMH, KEGG or MetaCyc, so a group may be only a fragment of its pathway.

1. L-alanyl-gamma-L-glutamate peptidase, EC 3.4.13.18
   L-alanine-L-glutamate + H2O -> L-Alanine + L-Glutamate  (cytosol)
   Genes: SR852_RS12045 [WP_003183307_1]

2. Murein D,D-endopeptidase (murein5px4p) (periplasm)
   H2O + Two disacharide linked murein units, pentapeptide crosslinked tetrapeptide (A2pm->D-ala) (middle of chain) -> Two linked disacharide pentapeptide and tetrapeptide murein units (uncrosslinked, middle of chain)  (periplasm)
   Genes: dacB [WP_011198028_1]

3. Murein D,D-endopeptidase (murein4px4px4p) (periplasm)
   H2O + Three disacharide linked murein units (tetrapeptide crosslinked tetrapeptide (A2pm->D-ala) & tetrapeptide corsslinked tetrapeptide (A2pm->D-ala)) (middle of chain) -> Three disacharide linked murein units (tetrapeptide crosslinked tetrapeptide (A2pm->D-ala), one uncrosslinked tetrapaptide) (middle of chain)  (periplasm)
   Genes: dacB [WP_011198028_1]

4. Murein lytic transglycosylase (murein4px4p4p) (periplasm)
   Three disacharide linked murein units (tetrapeptide crosslinked tetrapeptide (A2pm->D-ala), one uncrosslinked tetrapaptide) (middle of chain) -> N-Acetyl-D-glucosamine(anhydrous)N-Acetylmuramyl-tetrapeptide + Two disacharide linked murein units, tetrapeptide corsslinked tetrapeptide (A2pm->D-ala) (middle of chain)  (periplasm)
   Genes: SR852_RS17490 [WP_003185317_1] or SR852_RS18690 [WP_011197774_1]

5. N-Acetyl-D-glucosamine(anhydrous)N-Acetylmuramyl-tetrapeptide amidase (periplasm)
   N-Acetyl-D-glucosamine(anhydrous)N-Acetylmuramyl-tetrapeptide + H2O -> L-alanine-D-glutamate-meso-2,6-diaminoheptanedioate-D-alanine + N-Acetyl-D-glucosamine(anhydrous)N-Acetylmuramic acid  (periplasm)

6. Murein D,D-endopeptidase (murein4px4p) (periplasm)
   H2O + Two disacharide linked murein units, tetrapeptide corsslinked tetrapeptide (A2pm->D-ala) (middle of chain) -> Two linked disacharide tetrapeptide murein units (uncrosslinked, middle of chain)  (periplasm)
   Genes: dacB [WP_011198028_1]

7. Murein lytic transglycosylase (murein4p4p) (periplasm)
   Two linked disacharide tetrapeptide murein units (uncrosslinked, middle of chain) -> 2 N-Acetyl-D-glucosamine(anhydrous)N-Acetylmuramyl-tetrapeptide  (periplasm)
   Genes: SR852_RS17490 [WP_003185317_1] or SR852_RS18690 [WP_011197774_1]

8. Murein L,D-endopeptidase (murein5px3p) (periplasm)
   H2O + Two disacharide linked murein units, pentapeptide corsslinked tripeptide (A2pm->A2pm) (middle of chain) -> Two linked disacharide pentapeptide and tripeptide murein units (uncrosslinked, middle of chain)  (periplasm)
   Genes: SR852_RS15415 [WP_003181885_1] or sppA [WP_003184383_1] or SR852_RS06150 [WP_003185665_1]

9. Murein lytic transglycosylase (murein4p3p) (periplasm)
   Two linked disacharide tetrapeptide and tripeptide murein units (uncrosslinked, middle of chain) -> N-Acetyl-D-glucosamine(anhydrous)N-Acetylmuramyl-tripeptide + N-Acetyl-D-glucosamine(anhydrous)N-Acetylmuramyl-tetrapeptide  (periplasm)
   Genes: SR852_RS17490 [WP_003185317_1] or SR852_RS18690 [WP_011197774_1]

10. N-Acetyl-D-glucosamine(anhydrous)N-Acetylmuramyl-tripeptide amidase (periplasm)
   N-Acetyl-D-glucosamine(anhydrous)N-Acetylmuramyl-tripeptide + H2O -> L-alanine-D-glutamate-meso-2,6-diaminoheptanedioate + N-Acetyl-D-glucosamine(anhydrous)N-Acetylmuramic acid  (periplasm)

Genes: SR852_RS12045, dacB, SR852_RS15415, sppA, SR852_RS06150, SR852_RS17490, SR852_RS18690